# De Novo Triacylglycerol Biosynthesis TG(10:0/18:0/12:0) (SMP0101194, PW102234)

Organism: Mus musculus
Category: Metabolite Pathway / Metabolic
Propagated by homology from SMP0026760

## Summary
A triglyceride (TG, triacylglycerol, TAG, or triacylglyceride) is an ester derived from glycerol and three fatty acids. Triglycerides are the main constituents of body fat in humans and other animals, as well as vegetable fat. They are also present in the blood to enable the bidirectional transference of adipose fat and blood glucose from the liver, and are a major component of human skin oils (Wikipedia). De novo biosynthesis of triglycerides is also known as the phosphatidic acid pathway, and it is mainly associated with the liver and adipose tissue. All membrane-localized enzymes are coloured dark green in the image. First, dihydroxyacetone phosphate (or glycerone phosphate) from glycolysis is used by the cytosolic enzyme glycerol-3-phosphate dehydrogenase [NAD(+)] to synthesize sn-glycerol 3-phosphate. Second, the mitochondrial outer membrane enzyme glycerol-3-phosphate acyltransferase esterifies an acyl-group to the sn-1 position of sn-glycerol 3-phosphate to form 1-acyl-sn-glycerol 3-phosphate (lysophosphatidic acid or LPA). The next three steps are localized to the endoplasmic reticulum membrane. The enzyme 1-acyl-sn-glycerol-3-phosphate acyltransferase converts LPA into phosphatidic acid (1,2-diacyl-sn-glycerol 3-phosphate) by esterifying an acyl-group to the sn-2 position of the glycerol backbone. Next, magnesium-dependent phosphatidate phosphatase catalyzes the conversion of phosphatidic acid into diacylglycerol. Last, the enzyme diacylglycerol O-acyltransferase synthesizes triacylglycerol from diacylglycerol and a fatty acyl-CoA.

## Reactions and transport
1. NADH + Dihydroxyacetone phosphate + Hydrogen Ion => NAD + Glycerol 3-phosphate; catalyst: Glycerol-3-phosphate dehydrogenase [NAD(+)], cytoplasmic (Gpd1)
2. Decanoyl-CoA + Glycerol 3-phosphate => Coenzyme A + LPA(10:0/0:0); catalyst: Glycerol-3-phosphate acyltransferase 1, mitochondrial (Gpam)
3. Transport: LPA(10:0/0:0) [Mitochondrial Outer Membrane] => LPA(10:0/0:0) [Endoplasmic Reticulum Membrane]
4. Stearoyl-CoA + LPA(10:0/0:0) => Coenzyme A + PA(10:0/18:0); catalyst: 1-acyl-sn-glycerol-3-phosphate acyltransferase beta (Agpat2)
5. Water + PA(10:0/18:0) => DG(10:0/18:0/0:0) + Phosphate; catalyst: Phosphatidate phosphatase LPIN1 (Lpin1)
6. Lauroyl-CoA + DG(10:0/18:0/0:0) => Coenzyme A + TG(10:0/18:0/12:0); catalyst: Diacylglycerol O-acyltransferase 1 (Dgat1)

## Linked pathways
Glycolysis via Dihydroxyacetone phosphate

## Proteins
Diacylglycerol O-acyltransferase 1 (Dgat1, Q9Z2A7); Glycerol-3-phosphate acyltransferase 1, mitochondrial (Gpam, Q61586); Phosphatidate phosphatase LPIN1 (Lpin1, Q91ZP3); 1-acyl-sn-glycerol-3-phosphate acyltransferase beta (Agpat2, Q8K3K7); Glycerol-3-phosphate dehydrogenase [NAD(+)], cytoplasmic (Gpd1, P13707)

## Metabolites
Coenzyme A; DG(10:0/18:0/0:0); Decanoyl-CoA; Dihydroxyacetone phosphate; Glycerol 3-phosphate; Hydrogen Ion; LPA(10:0/0:0); Lauroyl-CoA; NAD; NADH; PA(10:0/18:0); Phosphate; Stearoyl-CoA; TG(10:0/18:0/12:0); Water

## References
PMID 8944226, PMID 3027100, PMID 3755721, PMID 3015943, PMID 11792863, PMID 11138012, PMID 16141072